Murein Biosynthesis in an organism or community that the file does not name
Subsystem of SRR9220399.asm1 (Gibbons-Lab/2021_microbiome_course_data), a genome-scale metabolic model of an organism or community that the file does not name. It holds 16 reactions and 20 genes.
The model file names no subsystems; reactions are grouped by the subsystem or pathway that their identifiers have in BiGG, VMH, KEGG or MetaCyc, so a group may be only a fragment of its pathway.

1. N-Acetylneuraminate pyruvate-lyase, EC 2.5.1.56
   N-Acetyl-D-mannosamine + H2O + Phosphoenolpyruvate <-> N-Acetylneuraminate + Phosphate  (cytosol)
   Genes: k141_182_13

2. Murein polymerizing transglycosylase
   2 Undecaprenyl-diphospho-N-acetylmuramoyl-(N-acetylglucosamine)-L-ala-D-glu-meso-2,6-diaminopimeloyl-D-ala-D-ala [cytosol] -> 2 H+ [cytosol] + Two linked disacharide pentapeptide murein units (uncrosslinked, middle of chain) [periplasm] + 2 Undecaprenyl diphosphate [cytosol]
   Genes: k141_169_149 or k141_169_212 or k141_248_31 or k141_34_32 or (k141_169_212 and k141_53_71) or (k141_248_31 and k141_53_71) or (k141_34_32 and k141_53_71) or (k141_115_136 and k141_169_154 and k141_53_71) or (k141_169_154 and k141_169_212 and k141_53_71) or (k141_169_154 and k141_248_31 and k141_53_71) or (k141_169_154 and k141_34_32 and k141_53_71)

3. Murein crosslinking transpeptidase 1A:(A2pm->D-ala) (periplasm)
   Two linked disacharide pentapeptide murein units (uncrosslinked, middle of chain) -> D-Alanine + Two disacharide linked murein units, pentapeptide crosslinked tetrapeptide (A2pm->D-ala) (middle of chain)  (periplasm)
   Genes: k141_169_149 or k141_169_212 or k141_34_32 or k141_51_55 or (k141_169_149 and k141_169_212 and k141_51_55) or (k141_169_149 and k141_34_32 and k141_51_55)

4. Murein D,D-carboxypeptidase (murein5px4p) (periplasm), EC 3.4.16.4
   H2O + Two disacharide linked murein units, pentapeptide crosslinked tetrapeptide (A2pm->D-ala) (middle of chain) -> D-Alanine + Two disacharide linked murein units, tetrapeptide corsslinked tetrapeptide (A2pm->D-ala) (middle of chain)  (periplasm)
   Genes: k141_115_110 or k141_140_22 or k141_166_96 or k141_170_21 or k141_51_52 or k141_69_120

5. Murein L,D-carboxypeptidase (murein5px4p) (periplasm), EC 3.4.17.13
   H2O + Two disacharide linked murein units, pentapeptide crosslinked tetrapeptide (A2pm->D-ala) (middle of chain) -> D-Alanyl-D-alanine + Two disacharide linked murein units, tripeptide crosslinked tetrapeptide (A2pm->D-ala) (middle of chain)  (periplasm)
   Genes: k141_140_42 or k141_245_120 or k141_42_108 or k141_53_28 or k141_95_5

6. Murein crosslinking transpeptidase 1B:(A2pm->A2pm) (periplasm)
   Two linked disacharide pentapeptide murein units (uncrosslinked, middle of chain) -> D-Alanyl-D-alanine + Two disacharide linked murein units, pentapeptide corsslinked tripeptide (A2pm->A2pm) (middle of chain)  (periplasm)
   Genes: k141_169_212 or k141_245_120 or k141_34_32 or k141_42_108 or k141_51_55

7. Murein L,D-carboxypeptidase (murein5px3p) (periplasm), EC 3.4.17.13
   H2O + Two disacharide linked murein units, pentapeptide corsslinked tripeptide (A2pm->A2pm) (middle of chain) -> D-Alanyl-D-alanine + Two disacharide linked murein units, tripeptide crosslinked tripeptide (A2pm->A2pm) (middle of chain)  (periplasm)
   Genes: k141_140_42 or k141_245_120 or k141_42_108 or k141_53_28 or k141_95_5

8. Murein D,D-carboxypeptidase (murein5p5p) (periplasm), EC 3.4.16.4
   H2O + Two linked disacharide pentapeptide murein units (uncrosslinked, middle of chain) -> D-Alanine + Two linked disacharide pentapeptide and tetrapeptide murein units (uncrosslinked, middle of chain)  (periplasm)
   Genes: k141_115_110 or k141_140_22 or k141_166_96 or k141_170_21 or k141_51_52 or k141_69_120

9. Murein D,D-carboxypeptidase (murein5p4p) (periplasm), EC 3.4.16.4
   H2O + Two linked disacharide pentapeptide and tetrapeptide murein units (uncrosslinked, middle of chain) -> D-Alanine + Two linked disacharide tetrapeptide murein units (uncrosslinked, middle of chain)  (periplasm)
   Genes: k141_115_110 or k141_140_22 or k141_166_96 or k141_170_21 or k141_51_52 or k141_69_120

10. Murein L,D-carboxypeptidase (murein4p4p) (periplasm), EC 3.4.17.13
   H2O + Two linked disacharide tetrapeptide murein units (uncrosslinked, middle of chain) -> D-Alanine + Two linked disacharide tetrapeptide and tripeptide murein units (uncrosslinked, middle of chain)  (periplasm)
   Genes: k141_140_42 or k141_245_120 or k141_42_108 or k141_53_28 or k141_95_5

11. Murein L,D-carboxypeptidase (murein4p3p) (periplasm), EC 3.4.17.13
   H2O + Two linked disacharide tetrapeptide and tripeptide murein units (uncrosslinked, middle of chain) -> D-Alanine + Two linked disacharide tripeptide murein units (uncrosslinked, middle of chain)  (periplasm)
   Genes: k141_140_42 or k141_245_120 or k141_42_108 or k141_53_28 or k141_95_5

12. Murein L,D-carboxypeptidase (murein5p5p) (periplasm), EC 3.4.17.13
   H2O + Two linked disacharide pentapeptide murein units (uncrosslinked, middle of chain) -> D-Alanyl-D-alanine + Two linked disacharide pentapeptide and tripeptide murein units (uncrosslinked, middle of chain)  (periplasm)
   Genes: k141_140_42 or k141_245_120 or k141_42_108 or k141_53_28 or k141_95_5

13. Murein D,D-carboxypeptidase (murein5p3p) (periplasm), EC 3.4.16.4
   H2O + Two linked disacharide pentapeptide and tripeptide murein units (uncrosslinked, middle of chain) -> D-Alanine + Two linked disacharide tetrapeptide and tripeptide murein units (uncrosslinked, middle of chain)  (periplasm)
   Genes: k141_115_110 or k141_140_22 or k141_166_96 or k141_170_21 or k141_51_52 or k141_69_120

14. Murein polymerizing transglycosylase 2 (three linked units)
   Two linked disacharide pentapeptide murein units (uncrosslinked, middle of chain) [periplasm] + Undecaprenyl-diphospho-N-acetylmuramoyl-(N-acetylglucosamine)-L-ala-D-glu-meso-2,6-diaminopimeloyl-D-ala-D-ala [cytosol] -> H+ [cytosol] + Three linked disacharide pentapeptide murein units (uncrosslinked, middle of chain) [periplasm] + Undecaprenyl diphosphate [cytosol]
   Genes: k141_169_212 or k141_248_31 or k141_34_32 or (k141_169_212 and k141_53_71) or (k141_248_31 and k141_53_71) or (k141_34_32 and k141_53_71) or (k141_115_136 and k141_169_154 and k141_53_71) or (k141_169_154 and k141_169_212 and k141_53_71) or (k141_169_154 and k141_248_31 and k141_53_71) or (k141_169_154 and k141_34_32 and k141_53_71)

15. Murein crosslinking transpeptidase 1A:(A2pm->D-ala) (periplasm)
   Three linked disacharide pentapeptide murein units (uncrosslinked, middle of chain) -> 2 D-Alanine + Three disacharide linked murein units (pentapeptide crosslinked tetrapeptide (A2pm->D-ala) tetrapeptide corsslinked tetrapeptide (A2pm->D-ala)) (middle of chain)  (periplasm)
   Genes: k141_169_149 or k141_169_212 or k141_34_32 or k141_51_55 or (k141_169_149 and k141_169_212 and k141_51_55) or (k141_169_149 and k141_34_32 and k141_51_55)

16. Murein D,D-carboxypeptidase (murein5px4px4p) (periplasm), EC 3.4.16.4
   H2O + Three disacharide linked murein units (pentapeptide crosslinked tetrapeptide (A2pm->D-ala) tetrapeptide corsslinked tetrapeptide (A2pm->D-ala)) (middle of chain) -> D-Alanine + Three disacharide linked murein units (tetrapeptide crosslinked tetrapeptide (A2pm->D-ala) & tetrapeptide corsslinked tetrapeptide (A2pm->D-ala)) (middle of chain)  (periplasm)
   Genes: k141_115_110 or k141_140_22 or k141_166_96 or k141_170_21 or k141_51_52 or k141_69_120